Lysine degradation in Neorickettsia sennetsu (strain Miyayama)
Subsystem of Path2Models BMID000000141174, a genome-scale metabolic model of Neorickettsia sennetsu (strain Miyayama). It holds 2 reactions and 2 genes.
The model assigns no subsystems; reactions are grouped by the KEGG pathway of their KEGG reaction, so a group may be only a fragment of its pathway. Arrows are two-way because the pipeline did not curate directions.

- 2 H(+) + 2-oxoadipate(2-) + Enzyme N6-(lipoyl)lysine <=> CO(2) + [Dihydrolipoyllysine-residue succinyltransferase] S-glutaryldihydrolipoyllysine in the intracellular. 2-Oxoadipate:lipoamde 2-oxidoreductase(decarboxylating and acceptor-succinylating) (EC 1.2.4.2), encoded by NSE_0578.
- dihydrolipoylprotein + glutaryl-CoA(5-) <=> CoA + [Dihydrolipoyllysine-residue succinyltransferase] S-glutaryldihydrolipoyllysine in the intracellular. Glutaryl-CoA:dihydrolipoamide S-succinyltransferase (EC 2.3.1.61), encoded by NSE_0548.

Genes: NSE_0578, NSE_0548